A KEGG organism pathway
Organism: Bacillus toyonensis (Prokaryotes > Bacteria > Bacilli > Bacillus) (part 5 of 8)
Projected from a reference pathway through KEGG orthologs, so not all of it need apply to this organism.

Reaction sequence 71:
(2) (R)-2-Methylmalate <=> 2-Methylmaleate. (R)-2-Methylmalate <=> 2-Methylmaleate + H2O (R03896, EC 4.2.1.35). Catalysed by 3-isopropylmalate/(R)-2-methylmalate dehydratase large subunit: Btoyo_4044; 3-isopropylmalate/(R)-2-methylmalate dehydratase small subunit: Btoyo_4045.
(3) 2-Methylmaleate <=> D-erythro-3-Methylmalate. 2-Methylmaleate + H2O <=> D-erythro-3-Methylmalate (R03898, EC 4.2.1.35). Catalysed by 3-isopropylmalate/(R)-2-methylmalate dehydratase large subunit: Btoyo_4044; 3-isopropylmalate/(R)-2-methylmalate dehydratase small subunit: Btoyo_4045.
(4) D-erythro-3-Methylmalate <=> 2-Oxobutanoate. 2-Oxobutanoate + CO2 + NADH + H+ <=> D-erythro-3-Methylmalate + NAD+ (R00994, EC 1.1.1.85). Catalysed by 3-isopropylmalate dehydrogenase: Btoyo_4043.

Reaction sequence 72 (genes listed for only part of it):
(1) 3-Phospho-D-glycerate <=> 3-Phosphonooxypyruvate. 3-Phospho-D-glycerate + NAD+ <=> 3-Phosphonooxypyruvate + NADH + H+ (R01513, EC 1.1.1.95). Catalysed by D-3-phosphoglycerate dehydrogenase / 2-oxoglutarate reductase: Btoyo_0492.
(2) 3-Phosphonooxypyruvate <=> O-Phospho-L-serine. O-Phospho-L-serine + 2-Oxoglutarate <=> 3-Phosphonooxypyruvate + L-Glutamate (R04173, EC 2.6.1.52). Catalysed by phosphoserine aminotransferase: Btoyo_0493.
(3) O-Phospho-L-serine <=> L-Serine. Reaction R00582. No gene is listed for this step.

Reaction sequence 73 (genes listed for only part of it):
(1) Triacylglycerol <=> 1,2-Diacyl-sn-glycerol. Triacylglycerol + H2O <=> 1,2-Diacyl-sn-glycerol + Fatty acid (R02250, EC 3.1.1.3). Catalysed by triacylglycerol lipase: Btoyo_2104.
(2) 1,2-Diacyl-sn-glycerol <=> 1-Acylglycerol. 1,2-Diacyl-sn-glycerol + H2O <=> 1-Acylglycerol + Fatty acid (R02687, EC 3.1.1.3). Catalysed by triacylglycerol lipase: Btoyo_2104.
(3) 1-Acylglycerol <=> Glycerol. Reaction R01351. No gene is listed for this step.

Reaction sequence 74:
(1) Starch <=> D-Glucose 1-phosphate. Starch + Orthophosphate <=> Amylose + D-Glucose 1-phosphate (R02111, EC 2.4.1.1). Catalysed by glycogen phosphorylase: Btoyo_2106; pullulanase: Btoyo_0028, Btoyo_1940.
(2) D-Glucose 1-phosphate <=> D-Glucose 6-phosphate (R08639, EC 5.4.2.2). Catalysed by phosphoglucomutase: Btoyo_2165.

Reaction sequence 75 (genes listed for only part of it):
(1) GMP <=> Guanosine. GMP + H2O <=> Guanosine + Orthophosphate (R01227, EC 3.1.3.5). Catalysed by 5'-nucleotidase: Btoyo_1345; 5'-nucleotidase / UDP-sugar diphosphatase: Btoyo_0389.
(2) Guanosine <=> Guanine. Guanosine + Orthophosphate <=> Guanine + alpha-D-Ribose 1-phosphate (R02147, EC 2.4.2.1). Catalysed by purine-nucleoside phosphorylase: Purine nucleoside phosphorylase; purine-nucleoside phosphorylase: Btoyo_4103; purine-nucleoside/S-methyl-5'-thioadenosine phosphorylase / adenosine deaminase: Btoyo_1146.
(3) Guanine <=> Xanthine. Reaction R01676. No gene is listed for this step.
(4) Xanthine <=> Urate. Reaction R02103 or R02107. No gene is listed for this step.

Reaction sequence 76 (genes listed for only part of it):
(1) D-Glucose 1-phosphate <=> CDP-glucose. CTP + D-Glucose 1-phosphate <=> Diphosphate + CDP-glucose (R00956, EC 2.7.7.33). Catalysed by glucose-1-phosphate cytidylyltransferase: Btoyo_0594.
(2) CDP-glucose <=> CDP-4-dehydro-6-deoxy-D-glucose. CDP-glucose <=> CDP-4-dehydro-6-deoxy-D-glucose + H2O (R02426, EC 4.2.1.45). Catalysed by CDP-glucose 4,6-dehydratase: Btoyo_0595.
(3) CDP-4-dehydro-6-deoxy-D-glucose <=> CDP-4-dehydro-3,6-dideoxy-D-glucose. Reaction R03391 or R03392. No gene is listed for this step.
(4) CDP-4-dehydro-3,6-dideoxy-D-glucose <=> CDP-abequose. Reaction R08711. No gene is listed for this step.

Reaction sequence 77 (genes listed for only part of it):
(1) D-Mannose <=> D-Mannose 6-phosphate. Reaction R01326. No gene is listed for this step.
(2) D-Mannose 6-phosphate <=> D-Mannose 1-phosphate (R01818, EC 5.4.2.8). Catalysed by mannose-1-phosphate guanylyltransferase / phosphomannomutase: Btoyo_1509.
(3) D-Mannose 1-phosphate <=> GDP-mannose. GTP + D-Mannose 1-phosphate <=> Diphosphate + GDP-mannose (R00885, EC 2.7.7.13). Catalysed by mannose-1-phosphate guanylyltransferase / phosphomannomutase: Btoyo_1509.

Further reactions:
- Propenoyl-CoA <=> Propanoyl-CoA. Propanoyl-CoA + NADP+ <=> Propenoyl-CoA + NADPH + H+ (R00919, EC 1.3.1.-). Catalysed by acrylyl-CoA reductase (NADPH): Btoyo_3476.
- (S)-Methylmalonyl-CoA <=> (R)-Methylmalonyl-CoA. (R)-Methylmalonyl-CoA <=> (S)-Methylmalonyl-CoA (R02765, EC 5.1.99.1). Catalysed by methylmalonyl-CoA/ethylmalonyl-CoA epimerase: Btoyo_4492.
- Catechol <=> 2-Hydroxymuconate semialdehyde. Catechol + Oxygen <=> 2-Hydroxymuconate semialdehyde (R00816, EC 1.13.11.2). Catalysed by catechol 2,3-dioxygenase: Btoyo_0746, Btoyo_1597.
- 2-Hydroxymuconate <=> gamma-Oxalocrotonate (R03966, EC 5.3.2.6). Catalysed by 4-oxalocrotonate tautomerase: 4-oxalocrotonate tautomerase (Btoyo_2574).
- Acetaldehyde <=> Acetyl-CoA. Acetaldehyde + CoA + NAD+ <=> Acetyl-CoA + NADH + H+ (R00228, EC 1.2.1.10). Catalysed by acetaldehyde dehydrogenase / alcohol dehydrogenase: Alcohol dehydrogenase (Btoyo_1608).
- 4-Methylcatechol <=> 2-Hydroxy-5-methyl-cis,cis-muconic semialdehyde. 4-Methylcatechol + Oxygen <=> 2-Hydroxy-5-methyl-cis,cis-muconic semialdehyde (R05295, EC 1.13.11.2). Catalysed by catechol 2,3-dioxygenase: Btoyo_0746, Btoyo_1597.
- 2-Hydroxy-5-methyl-cis,cis-muconate <=> 2-Oxo-5-methyl-cis-muconate (R05389, EC 5.3.2.6). Catalysed by 4-oxalocrotonate tautomerase: 4-oxalocrotonate tautomerase.
- 3-Oxo-OPC8-CoA <=> OPC6-CoA. OPC6-CoA + Acetyl-CoA <=> CoA + 3-Oxo-OPC8-CoA (R07891, EC 2.3.1.16). Catalysed by acetyl-CoA acyltransferase: Btoyo_2243.
- 3-Oxo-OPC6-CoA <=> OPC4-CoA. OPC4-CoA + Acetyl-CoA <=> CoA + 3-Oxo-OPC6-CoA (R07895, EC 2.3.1.16). Catalysed by acetyl-CoA acyltransferase: Btoyo_2243.
- 3-Oxo-OPC4-CoA <=> (+)-7-Isojasmonic acid CoA. (+)-7-Isojasmonic acid CoA + Acetyl-CoA <=> CoA + 3-Oxo-OPC4-CoA (R07899, EC 2.3.1.16). Catalysed by acetyl-CoA acyltransferase: Btoyo_2243.
- Pyruvate <=> Oxaloacetate. ATP + Pyruvate + HCO3- <=> ADP + Orthophosphate + Oxaloacetate (R00344, EC 6.4.1.1). Catalysed by pyruvate carboxylase: Btoyo_1193.
- Acetoacetyl-CoA <=> (R)-3-Hydroxybutanoyl-CoA. (R)-3-Hydroxybutanoyl-CoA + NADP+ <=> Acetoacetyl-CoA + NADPH + H+ (R01977, EC 1.1.1.36). Catalysed by acetoacetyl-CoA reductase: Btoyo_3956.
- (R)-3-Hydroxybutanoyl-CoA <=> Crotonoyl-CoA. (R)-3-Hydroxybutanoyl-CoA <=> Crotonoyl-CoA + H2O (R03027, EC 4.2.1.55). Catalysed by 3-hydroxybutyryl-CoA dehydratase: Btoyo_0490, Btoyo_3952.
- (2S)-Ethylmalonyl-CoA <=> (2R)-Ethylmalonyl-CoA (R09979, EC 5.1.99.1). Catalysed by methylmalonyl-CoA/ethylmalonyl-CoA epimerase: Btoyo_4492.
- 2-Oxoglutarate <=> L-Glutamate. L-Glutamate + NADP+ + H2O <=> 2-Oxoglutarate + Ammonia + NADPH + H+ (R00248, EC 1.4.1.13). Catalysed by glutamate synthase (NADPH) large chain: Btoyo_3191.
- D-Erythrose 4-phosphate + Glycerone phosphate <=> Sedoheptulose 1,7-bisphosphate. Sedoheptulose 1,7-bisphosphate <=> Glycerone phosphate + D-Erythrose 4-phosphate (R01829, EC 4.1.2.13). Catalysed by fructose-bisphosphate aldolase, class II: Btoyo_2537.
- L-Lysine <=> D-Lysine (R00460, EC 5.1.1.10). Catalysed by amino-acid racemase: Btoyo_1992, Btoyo_4811.
- Hydroxypyruvate <=> D-Glycerate. D-Glycerate + NAD+ <=> Hydroxypyruvate + NADH + H+ (R01388, EC 1.1.1.81). Catalysed by glyoxylate/hydroxypyruvate/2-ketogluconate reductase: Btoyo_2149.
- D-Glycerate <=> 2-Phospho-D-glycerate. D-Glycerate + ATP <=> 2-Phospho-D-glycerate + ADP (R08572, EC 2.7.1.165). Catalysed by glycerate 2-kinase: Btoyo_2866.
- 2-Phosphoglycolate <=> Glycolate. 2-Phosphoglycolate + H2O <=> Glycolate + Orthophosphate (R01334, EC 3.1.3.18). Catalysed by phosphoglycolate phosphatase: Btoyo_0153, Btoyo_3036, Btoyo_4808, Btoyo_4817.
- Glycolate + Oxygen <=> Glyoxylate + Hydrogen peroxide (R00475, EC 1.1.3.15). Catalysed by glycolate dehydrogenase FAD-linked subunit: Btoyo_3937; glycolate dehydrogenase iron-sulfur subunit: Btoyo_3936.
- Hydroxypyruvate <=> D-Glycerate. D-Glycerate + NADP+ <=> Hydroxypyruvate + NADPH + H+ (R01392, EC 1.1.1.79, 1.1.1.81). Catalysed by glyoxylate/hydroxypyruvate/2-ketogluconate reductase: Btoyo_2149.
- Uridine <=> alpha-D-Ribose 1-phosphate. Uridine + Orthophosphate <=> Uracil + alpha-D-Ribose 1-phosphate (R01876, EC 2.4.2.2). Catalysed by pyrimidine-nucleoside phosphorylase: Btoyo_1331, Btoyo_4444.
- D-Ribulose 1-phosphate <=> Glycerone phosphate. D-Ribulose 1-phosphate <=> Glycerone phosphate + Glycolaldehyde (R12696, EC 4.1.2.17). Catalysed by L-fuculose-phosphate aldolase: Btoyo_3062.
- 2-Methoxy-6-all-trans-polyprenyl-1,4-benzoquinol <=> 5-Methoxy-2-methyl-3-(all-trans-polyprenyl)benzene-1,4-diol. S-Adenosyl-L-methionine + 2-Methoxy-6-all-trans-polyprenyl-1,4-benzoquinol <=> S-Adenosyl-L-homocysteine + 5-Methoxy-2-methyl-3-(all-trans-polyprenyl)benzene-1,4-diol (R09737, EC 2.1.1.201). Catalysed by demethylmenaquinone methyltransferase / 2-methoxy-6-polyprenyl-1,4-benzoquinol methylase: Btoyo_4150.
- UDP-glucose <=> UDP-glucuronate. UDP-glucose + H2O + 2 NAD+ <=> UDP-glucuronate + 2 NADH + 2 H+ (R00286, EC 1.1.1.22). Catalysed by UDPglucose 6-dehydrogenase: Btoyo_2406.
- Cob(II)yrinate a,c diamide <=> Adenosyl cobyrinate a,c diamide. 2 ATP + 2 Cob(II)yrinate a,c diamide + [Reduced NADPH---hemoprotein reductase] <=> 2 Triphosphate + 2 Adenosyl cobyrinate a,c diamide + [Oxidized NADPH---hemoprotein reductase] (R12184, EC 2.5.1.17). Catalysed by cob(I)alamin adenosyltransferase: Btoyo_4117.
- (3S)-3-Hydroxyadipyl-CoA <=> 3-Oxoadipyl-CoA. (3S)-3-Hydroxyadipyl-CoA + NAD+ <=> 3-Oxoadipyl-CoA + NADH + H+ (R06941, EC 1.1.1.157). Catalysed by 3-hydroxybutyryl-CoA dehydrogenase: Btoyo_2545.
- 3-Oxoadipyl-CoA <=> Succinyl-CoA. Succinyl-CoA + Acetyl-CoA <=> CoA + 3-Oxoadipyl-CoA (R00829, EC 2.3.1.16). Catalysed by acetyl-CoA acyltransferase: Btoyo_2243.
- L-Leucine <=> 4-Methyl-2-oxopentanoate. L-Leucine + 2-Oxoglutarate <=> 4-Methyl-2-oxopentanoate + L-Glutamate (R01090, EC 2.6.1.42). Catalysed by branched-chain amino acid aminotransferase: Btoyo_4038, Btoyo_4406.
- 4-Methyl-2-oxopentanoate + Thiamin diphosphate <=> 3-Methyl-1-hydroxybutyl-ThPP + CO2 (R07601, EC 1.2.4.4). Catalysed by 2-oxoisovalerate dehydrogenase E1 component subunit alpha: Btoyo_1404; 2-oxoisovalerate dehydrogenase E1 component subunit beta: Btoyo_1403.
- 3-Methyl-1-hydroxybutyl-ThPP + Enzyme N6-(lipoyl)lysine <=> [Dihydrolipoyllysine-residue (2-methylpropanoyl)transferase] S-(3-methylbutanoyl)dihydrolipoyllysine + Thiamin diphosphate (R07602, EC 1.2.4.4). Catalysed by 2-oxoisovalerate dehydrogenase E1 component subunit alpha: Btoyo_1404; 2-oxoisovalerate dehydrogenase E1 component subunit beta: Btoyo_1403.
- [Dihydrolipoyllysine-residue (2-methylpropanoyl)transferase] S-(3-methylbutanoyl)dihydrolipoyllysine <=> 3-Methylbutanoyl-CoA + Enzyme N6-(dihydrolipoyl)lysine. 3-Methylbutanoyl-CoA + Enzyme N6-(dihydrolipoyl)lysine <=> CoA + [Dihydrolipoyllysine-residue (2-methylpropanoyl)transferase] S-(3-methylbutanoyl)dihydrolipoyllysine (R04097, EC 2.3.1.168). Catalysed by 2-oxoisovalerate dehydrogenase E2 component (dihydrolipoyl transacylase): Btoyo_1402.
- L-Galactose <=> L-Galactono-1,4-lactone. L-Galactose + NAD+ <=> L-Galactono-1,4-lactone + NADH + H+ (R07675, EC 1.1.1.122). Catalysed by D-threo-aldose 1-dehydrogenase: Btoyo_0627.
- Oxaloacetate <=> L-Aspartate. L-Aspartate + 2-Oxoglutarate <=> Oxaloacetate + L-Glutamate (R00355, EC 2.6.1.1). Catalysed by aspartate aminotransferase: Btoyo_4184.
- N-Acetyl-L-citrulline <=> L-Citrulline. N-Acetyl-L-citrulline + H2O <=> Acetate + L-Citrulline (R09107, EC 3.5.1.16). Catalysed by acetylornithine deacetylase: Btoyo_4880.
- Anthraniloyl-CoA <=> 2-Methylquinolin-4-ol. Anthraniloyl-CoA + 2 Malonyl-CoA <=> 2-Methylquinolin-4-ol + 3 CO2 + 3 CoA (R12049, EC 2.3.1.-). Catalysed by acyl carrier protein: Btoyo_1087.
- Indoleglycerol phosphate <=> Indole. Indoleglycerol phosphate <=> Indole + D-Glyceraldehyde 3-phosphate (R02340, EC 4.2.1.20). Catalysed by tryptophan synthase alpha chain: Btoyo_3877; tryptophan synthase beta chain: Btoyo_3876.
- 2,3,4,5-Tetrahydrodipicolinate <=> LL-2,6-Diaminoheptanedioate. LL-2,6-Diaminoheptanedioate + 2-Oxoglutarate <=> 2,3,4,5-Tetrahydrodipicolinate + L-Glutamate + H2O (R07613, EC 2.6.1.83). Catalysed by LL-diaminopimelate aminotransferase: Btoyo_0184.
- Acetate <=> Acetyl-CoA. ATP + Acetate + CoA <=> AMP + Diphosphate + Acetyl-CoA (R00235, EC 6.2.1.1). Catalysed by acetyl-CoA synthetase: Btoyo_1882, Btoyo_1900.
- 5,10-Methylenetetrahydrofolate <=> 5-Methyltetrahydrofolate. 5-Methyltetrahydrofolate + NAD+ <=> 5,10-Methylenetetrahydrofolate + NADH + H+ (R07168, EC 1.5.1.54). Catalysed by methionine synthase / methylenetetrahydrofolate reductase (NADH): Btoyo_1498.
- 2-Oxo-3-hydroxy-4-phosphobutanoate <=> O-Phospho-4-hydroxy-L-threonine. O-Phospho-4-hydroxy-L-threonine + 2-Oxoglutarate <=> 2-Oxo-3-hydroxy-4-phosphobutanoate + L-Glutamate (R05085, EC 2.6.1.52). Catalysed by phosphoserine aminotransferase: Btoyo_0493.
- L-4-Hydroxyphenylglycine + L-Arginine + L-Serine <=> Nocardicin G. 5 ATP + 3 L-4-Hydroxyphenylglycine + L-Arginine + L-Serine + H2O <=> 5 AMP + 5 Diphosphate + Nocardicin G + L-4-Hydroxyphenylglycyl-L-arginine (R10880). Catalysed by MbtH protein: Btoyo_4935.
- 2-Dehydro-3-deoxy-D-gluconate <=> 2-Dehydro-3-deoxy-6-phospho-D-gluconate. ATP + 2-Dehydro-3-deoxy-D-gluconate <=> ADP + 2-Dehydro-3-deoxy-6-phospho-D-gluconate (R01541, EC 2.7.1.45). Catalysed by 2-dehydro-3-deoxygluconokinase: Btoyo_2087.
- D-Glyceraldehyde 3-phosphate <=> 3-Phospho-D-glycerate. D-Glyceraldehyde 3-phosphate + NADP+ + H2O <=> 3-Phospho-D-glycerate + NADPH + H+ (R01058, EC 1.2.1.9). Catalysed by glyceraldehyde-3-phosphate dehydrogenase (NADP+): Btoyo_3539.
- Cadaverine <=> 5-Aminopentanal. Cadaverine + 2-Oxoglutarate <=> 5-Aminopentanal + L-Glutamate (R12214, EC 2.6.1.82). Catalysed by putrescine aminotransferase: Btoyo_3998.
- Thiamin monophosphate <=> Thiamine. Thiamin monophosphate + H2O <=> Thiamine + Orthophosphate (R02135, EC 3.1.3.1, 3.1.3.100). Catalysed by alkaline phosphatase: Btoyo_0284, Btoyo_1586; ribosome biogenesis GTPase / thiamine phosphate phosphatase: Btoyo_1098, Btoyo_4577.
- Thiamine <=> Thiamin diphosphate. ATP + Thiamine <=> AMP + Thiamin diphosphate (R00619, EC 2.7.6.2). Catalysed by thiamine pyrophosphokinase: Btoyo_1096.
- 2-trans,6-trans-Farnesal <=> Farnesoic acid. 2-trans,6-trans-Farnesal + NAD+ + H2O <=> Farnesoic acid + NADH + H+ (R08146, EC 1.2.1.3). Catalysed by aldehyde dehydrogenase (NAD+): Btoyo_0116, Btoyo_0767, Btoyo_3622, Btoyo_3925.
- L-Threonine <=> 2-Oxobutanoate. L-Threonine <=> 2-Oxobutanoate + Ammonia (R00996, EC 4.3.1.19). Catalysed by threonine dehydratase: Btoyo_3100, Btoyo_4411.
- 7,8-Dihydroneopterin 3'-triphosphate <=> 6-Pyruvoyltetrahydropterin. 7,8-Dihydroneopterin 3'-triphosphate <=> 6-Pyruvoyltetrahydropterin + Triphosphate (R04286, EC 4.2.3.12). Catalysed by 6-pyruvoyltetrahydropterin/6-carboxytetrahydropterin synthase: Btoyo_3980.
- (2S)-3-Sulfolactaldehyde <=> (S)-3-Sulfolactate. (2S)-3-Sulfolactaldehyde + NADP+ + H2O <=> (S)-3-Sulfolactate + NADPH + H+ (R11678, EC 1.2.1.97). Catalysed by 3-sulfolactaldehyde dehydrogenase: Btoyo_4873.
- Ammonia <=> L-Glutamine. ATP + L-Glutamate + Ammonia <=> ADP + Orthophosphate + L-Glutamine (R00253, EC 6.3.1.2). Catalysed by glutamine synthetase: Btoyo_0933.
- (2R)-3-Sulfolactate <=> 3-Sulfopyruvate. (2R)-3-Sulfolactate + NAD+ <=> 3-Sulfopyruvate + NADH + H+ (R07136, EC 1.1.1.37). Catalysed by malate dehydrogenase: Btoyo_1829.
- L-Arginine <=> L-Ornithine + Urea. L-Arginine + H2O <=> L-Ornithine + Urea (R00551, EC 3.5.3.1). Catalysed by arginase: Btoyo_2867.
- Propanoyl-CoA <=> Propenoyl-CoA. Electron-transferring flavoprotein + Propanoyl-CoA <=> Reduced electron-transferring flavoprotein + Propenoyl-CoA (R04432, EC 1.3.8.1). Catalysed by butyryl-CoA dehydrogenase: Btoyo_2543.
- 3-Oxopropanoate <=> Acetyl-CoA. 3-Oxopropanoate + CoA + NAD+ <=> Acetyl-CoA + CO2 + NADH + H+ (R00705, EC 1.2.1.18, 1.2.1.27). Catalysed by malonate-semialdehyde dehydrogenase (acetylating) / methylmalonate-semialdehyde dehydrogenase: Btoyo_0520, Btoyo_4918.
- 3-Oxopropanoate <=> Acetyl-CoA. 3-Oxopropanoate + CoA + NADP+ <=> Acetyl-CoA + CO2 + NADPH + H+ (R00706, EC 1.2.1.18). Catalysed by malonate-semialdehyde dehydrogenase (acetylating) / methylmalonate-semialdehyde dehydrogenase: Btoyo_0520, Btoyo_4918.
- O-Phospho-L-homoserine <=> L-Threonine. O-Phospho-L-homoserine + H2O <=> L-Threonine + Orthophosphate (R01466, EC 4.2.3.1). Catalysed by threonine synthase: Btoyo_4540.
- Acetoacetate <=> (R)-3-Hydroxybutanoate. (R)-3-Hydroxybutanoate + NAD+ <=> Acetoacetate + NADH + H+ (R01361, EC 1.1.1.30). Catalysed by 3-hydroxybutyrate dehydrogenase: Btoyo_1275.
- L-Serine <=> Pyruvate. L-Serine <=> Pyruvate + Ammonia (R00220, EC 4.3.1.17, 4.3.1.19). Catalysed by L-serine dehydratase: Btoyo_1383, Btoyo_1384, Btoyo_4462, Btoyo_4463; threonine dehydratase: Btoyo_3100, Btoyo_4411.
- 3-Aminopropanal <=> beta-Alanine. 3-Aminopropanal + NAD+ + H2O <=> beta-Alanine + NADH + H+ (R00904, EC 1.2.1.3). Catalysed by aldehyde dehydrogenase (NAD+): Btoyo_0116, Btoyo_0767, Btoyo_3622, Btoyo_3925.
- 8-Amino-7-(carboxyamino)nonanoate <=> Dethiobiotin. 8-Amino-7-(carboxyamino)nonanoate + ATP <=> Dethiobiotin + ADP + Orthophosphate (R12934, EC 6.3.3.3). Catalysed by dethiobiotin synthetase: Btoyo_1363.
- Decaprenol phosphate + UDP-N-acetyl-D-glucosamine <=> GlcNAc-pyrophosphoryldecaprenol. UDP-N-acetyl-D-glucosamine + Decaprenol phosphate <=> UMP + GlcNAc-pyrophosphoryldecaprenol (R12075, EC 2.7.8.35). Catalysed by UDP-GlcNAc:undecaprenyl-phosphate/decaprenyl-phosphate GlcNAc-1-phosphate transferase: Btoyo_2407.
- 1D-myo-Inositol 3-phosphate <=> myo-Inositol. 1D-myo-Inositol 3-phosphate + H2O <=> myo-Inositol + Orthophosphate (R01187, EC 3.1.3.25). Catalysed by myo-inositol-1(or 4)-monophosphatase: Btoyo_1204.
- N4-Acetylaminobutanal <=> 4-Acetamidobutanoate. N4-Acetylaminobutanal + NAD+ + H2O <=> 4-Acetamidobutanoate + NADH + H+ (R05050, EC 1.2.1.3). Catalysed by aldehyde dehydrogenase (NAD+): Btoyo_0116, Btoyo_0767, Btoyo_3622, Btoyo_3925.
- gamma-L-Glutamylputrescine <=> gamma-Glutamyl-gamma-aminobutyraldehyde. gamma-L-Glutamylputrescine + H2O + Oxygen <=> gamma-Glutamyl-gamma-aminobutyraldehyde + Ammonia + Hydrogen peroxide (R07415, EC 1.4.3.-). Catalysed by gamma-glutamylputrescine oxidase: Btoyo_0524.
- UDP-alpha-D-galactose <=> UDP-glucose. UDP-glucose <=> UDP-alpha-D-galactose (R00291, EC 5.1.3.2). Catalysed by UDP-glucose 4-epimerase: Btoyo_2462, Btoyo_2646, Btoyo_2982.
- 1-Acyl-sn-glycerol 3-phosphate <=> Phosphatidate. Phosphatidate + CoA <=> 1-Acyl-sn-glycerol 3-phosphate + Acyl-CoA (R02241, EC 2.3.1.51). Catalysed by 1-acyl-sn-glycerol-3-phosphate acyltransferase: Btoyo_2907, Btoyo_4825.
- [Lipoyl-carrier protein E2]-N6-octanoyl-L-lysine <=> Enzyme N6-(dihydrolipoyl)lysine. [Lipoyl-carrier protein E2]-N6-octanoyl-L-lysine + [Fe-S] cluster scaffold protein carrying a [4Fe-4S]2+ cluster + 2 S-Adenosyl-L-methionine + 2 Reduced [2Fe-2S] ferredoxin + 8 H+ <=> Enzyme N6-(dihydrolipoyl)lysine + [Fe-S] cluster scaffold protein + 2 Hydrogen sulfide + 4 Fe2+ + 2 L-Methionine + 2 5'-Deoxyadenosine + 2 Oxidized [2Fe-2S] ferredoxin (R12423, EC 2.8.1.8). Catalysed by lipoyl synthase: Btoyo_2215.
- 2,5-Dioxopentanoate <=> 2-Oxoglutarate. 2,5-Dioxopentanoate + NADP+ + H2O <=> 2-Oxoglutarate + NADPH + H+ (R00264, EC 1.2.1.3). Catalysed by aldehyde dehydrogenase (NAD+): Btoyo_0116, Btoyo_0767, Btoyo_3622, Btoyo_3925.
- Chorismate <=> Prephenate (R01715, EC 5.4.99.5). Catalysed by 3-deoxy-7-phosphoheptulonate synthase / chorismate mutase: Btoyo_0239.
- Prephenate <=> Phenylpyruvate. Prephenate <=> Phenylpyruvate + H2O + CO2 (R01373, EC 4.2.1.51). Catalysed by prephenate dehydratase: Btoyo_1674.
- Phenylpyruvate <=> L-Phenylalanine. L-Phenylalanine + 2-Oxoglutarate <=> Phenylpyruvate + L-Glutamate (R00694, EC 2.6.1.1, 2.6.1.9). Catalysed by aspartate aminotransferase: Btoyo_4184; histidinol-phosphate aminotransferase: Btoyo_0237, Btoyo_4155.
- Prephenate <=> 3-(4-Hydroxyphenyl)pyruvate. Prephenate + NAD+ <=> 3-(4-Hydroxyphenyl)pyruvate + CO2 + NADH + H+ (R01728, EC 1.3.1.12). Catalysed by prephenate dehydrogenase: Btoyo_0236.
- alpha-D-Glucose 6-phosphate <=> D-Glucose 1-phosphate. D-Glucose 1-phosphate <=> alpha-D-Glucose 6-phosphate (R00959, EC 5.4.2.2). Catalysed by phosphoglucomutase: Btoyo_2165.
- Fe-coproporphyrin III <=> Heme. Fe-coproporphyrin III + 2 S-Adenosyl-L-methionine <=> Heme + 2 CO2 + 2 5'-Deoxyadenosine + 2 L-Methionine (R12002, EC 1.3.98.6). Catalysed by AdoMet-dependent heme synthase: Btoyo_4424.
- Kanosamine 6-phosphate <=> Kanosamine. Kanosamine 6-phosphate + H2O <=> Kanosamine + Orthophosphate (R10547, EC 3.1.3.92). Catalysed by kanosamine-6-phosphate phosphatase: Btoyo_5054.
- L-Ornithine <=> D-Ornithine (R00672, EC 5.1.1.10). Catalysed by amino-acid racemase: Btoyo_1992, Btoyo_4811.
- L-Arogenate <=> L-Phenylalanine. L-Arogenate <=> L-Phenylalanine + H2O + CO2 (R00691, EC 4.2.1.51). Catalysed by prephenate dehydratase: Btoyo_1674.
- L-Glutamate 5-semialdehyde <=> L-Glutamate. L-Glutamate 5-semialdehyde + NADP+ + H2O <=> L-Glutamate + NADPH + H+ (R13148, EC 1.2.1.88). Catalysed by 1-pyrroline-5-carboxylate dehydrogenase: Btoyo_3022.
- Betaine aldehyde <=> Betaine. Betaine aldehyde + NAD+ + H2O <=> Betaine + NADH + 2 H+ (R02565, EC 1.2.1.8). Catalysed by betaine-aldehyde dehydrogenase: Btoyo_0523, Btoyo_3997.
- Betaine aldehyde <=> Betaine. Betaine aldehyde + NADP+ + H2O <=> Betaine + NADPH + 2 H+ (R02566, EC 1.2.1.8). Catalysed by betaine-aldehyde dehydrogenase: Btoyo_0523, Btoyo_3997.
- Nitrate <=> Nitrite. Nitrate + Hydroquinone <=> Nitrite + Quinone + H2O (R09497, EC 1.7.5.1). Catalysed by nitrate reductase / nitrite oxidoreductase, alpha subunit: Btoyo_4697; nitrate reductase / nitrite oxidoreductase, beta subunit: Btoyo_4698; nitrate reductase gamma subunit: Btoyo_4700.
- Hexadecanoic acid <=> Palmitoyl-CoA. ATP + Hexadecanoic acid + CoA <=> AMP + Palmitoyl-CoA + Diphosphate (R01280, EC 6.2.1.3). Catalysed by long-chain-fatty-acid---CoA ligase: Btoyo_1763, Btoyo_3749.
- Ubiquinone + NADH + H+ => Ubiquinol + NAD+. Ubiquinone + NADH + H+ + 4 H+ <=> Ubiquinol + NAD+ + 4 H+ (R11945, EC 7.1.1.2). Catalysed by NADH-quinone oxidoreductase subunit A: Btoyo_2504; NADH-quinone oxidoreductase subunit B: Btoyo_2503; NADH-quinone oxidoreductase subunit C: Btoyo_2502; NADH-quinone oxidoreductase subunit D: Btoyo_2501; NADH-quinone oxidoreductase subunit H: Btoyo_2500; NADH-quinone oxidoreductase subunit I: Btoyo_2499; NADH-quinone oxidoreductase subunit J: Btoyo_2498; NADH-quinone oxidoreductase subunit K: Btoyo_2497; NADH-quinone oxidoreductase subunit L: Btoyo_2496; NADH-quinone oxidoreductase subunit M: Btoyo_2495; NADH-quinone oxidoreductase subunit N: Btoyo_2494.
- D-Ribose 5-phosphate <=> 5-Phospho-alpha-D-ribose 1-diphosphate. ATP + D-Ribose 5-phosphate <=> AMP + 5-Phospho-alpha-D-ribose 1-diphosphate (R01049, EC 2.7.6.1). Catalysed by ribose-phosphate pyrophosphokinase: Btoyo_2745.
- D-Ribose 5-phosphate + D-Glyceraldehyde 3-phosphate + L-Glutamine <=> Pyridoxal phosphate. D-Ribose 5-phosphate + D-Glyceraldehyde 3-phosphate + L-Glutamine <=> Pyridoxal phosphate + L-Glutamate + 3 H2O + Orthophosphate (R10089, EC 4.3.3.6). Catalysed by pyridoxal 5'-phosphate synthase pdxS subunit: Btoyo_2703; pyridoxal 5'-phosphate synthase pdxT subunit: Btoyo_2704.
- 2-Oxoadipate <=> Glutaryl-CoA. 2-Oxoadipate + CoA + NAD+ <=> Glutaryl-CoA + CO2 + NADH + H+ (R01933, EC 1.2.1.-). Catalysed by dihydrolipoyl dehydrogenase: Btoyo_0061, Btoyo_1214, Btoyo_1405; 2-oxoglutarate dehydrogenase E2 component (dihydrolipoamide succinyltransferase): Btoyo_3898.
- Malonyl-[acyl-carrier protein] + Hexadecanoyl-[acp] <=> 3-Oxostearoyl-[acp]. Hexadecanoyl-[acp] + Malonyl-[acyl-carrier protein] <=> 3-Oxostearoyl-[acp] + Acyl-carrier protein + CO2 (R07762, EC 2.3.1.179). Catalysed by 3-oxoacyl-[acyl-carrier-protein] synthase II: Btoyo_3815.
- 3-Oxostearoyl-[acp] <=> (3R)-3-Hydroxyoctadecanoyl-[acyl-carrier protein]. 3-Oxostearoyl-[acp] + NADPH + H+ <=> (3R)-3-Hydroxyoctadecanoyl-[acyl-carrier protein] + NADP+ (R07763, EC 1.1.1.100). Catalysed by 3-oxoacyl-[acyl-carrier protein] reductase: Btoyo_0456, Btoyo_0556, Btoyo_0768, Btoyo_1022, Btoyo_1088, Btoyo_1860, Btoyo_2876, Btoyo_4405.
- (3R)-3-Hydroxyoctadecanoyl-[acyl-carrier protein] <=> (2E)-Octadecenoyl-[acp]. (3R)-3-Hydroxyoctadecanoyl-[acyl-carrier protein] <=> (2E)-Octadecenoyl-[acp] + H2O (R07764, EC 2.3.1.-, 4.2.1.-). Catalysed by 3-hydroxyacyl-[acyl-carrier-protein] dehydratase: Btoyo_0185, Btoyo_2483.
- (2E)-Octadecenoyl-[acp] <=> Octadecanoyl-[acyl-carrier protein]. (2E)-Octadecenoyl-[acp] + NADH + H+ <=> Octadecanoyl-[acyl-carrier protein] + NAD+ (R07765, EC 1.3.1.9). Catalysed by enoyl-[acyl-carrier protein] reductase I: Btoyo_3856.
- Octanoic acid <=> [Lipoyl-carrier protein E2]-N6-octanoyl-L-lysine. ATP + Octanoic acid + Lipoyl-carrier protein E2 <=> [Lipoyl-carrier protein E2]-N6-octanoyl-L-lysine + AMP + Diphosphate (R12429, EC 6.3.1.20). Catalysed by lipoate---protein ligase: Btoyo_3747.
- Retinol <=> Retinal. Retinol + NAD+ <=> Retinal + NADH + H+ (R02124, EC 1.1.1.1). Catalysed by alcohol dehydrogenase: Btoyo_0721, Btoyo_4810; alcohol dehydrogenase, propanol-preferring: Btoyo_4848.
- CoA <=> Acyl-carrier protein. CoA + Apo-[acyl-carrier protein] <=> Adenosine 3',5'-bisphosphate + Acyl-carrier protein (R01625, EC 2.7.8.7, 2.7.8.-). Catalysed by holo-[acyl-carrier protein] synthase: Btoyo_2936; 4'-phosphopantetheinyl transferase: Btoyo_4937.
- Butanoyl-CoA <=> Acetoacetyl-CoA. Butanoyl-CoA + Acetoacetate <=> Butanoic acid + Acetoacetyl-CoA (R01365, EC 2.8.3.9). Catalysed by acetate CoA/acetoacetate CoA-transferase alpha subunit: Btoyo_4878; acetate CoA/acetoacetate CoA-transferase beta subunit: Btoyo_4879.
- Acetoacetyl-CoA <=> Acetoacetate. Acetoacetyl-CoA + Acetate <=> Acetoacetate + Acetyl-CoA (R01359, EC 2.8.3.8). Catalysed by acetate CoA/acetoacetate CoA-transferase alpha subunit: Btoyo_4878; acetate CoA/acetoacetate CoA-transferase beta subunit: Btoyo_4879.
- Acetoacetyl-CoA <=> (S)-3-Hydroxybutanoyl-CoA. (S)-3-Hydroxybutanoyl-CoA + NADP+ <=> Acetoacetyl-CoA + NADPH + H+ (R01976, EC 1.1.1.157). Catalysed by 3-hydroxybutyryl-CoA dehydrogenase: Btoyo_2545.
- (R)-3-Hydroxybutanoyl-CoA <=> Poly-beta-hydroxybutyrate. n (R)-3-Hydroxybutanoyl-CoA <=> Poly-beta-hydroxybutyrate + n CoA (R04254, EC 2.3.1.304). Catalysed by poly[(R)-3-hydroxyalkanoate] polymerase subunit PhaC: Btoyo_3957.
- 3-Oxopropanoate <=> beta-Alanine. beta-Alanine + 2-Oxoglutarate <=> 3-Oxopropanoate + L-Glutamate (R00908, EC 2.6.1.19). Catalysed by 4-aminobutyrate aminotransferase / (S)-3-amino-2-methylpropionate transaminase / 5-aminovalerate transaminase: Btoyo_3037.
- Propanoyl-CoA <=> Propanoyl phosphate. Propanoyl-CoA + Orthophosphate <=> Propanoyl phosphate + CoA (R00921, EC 2.3.1.8). Catalysed by phosphate acetyltransferase: Btoyo_2583.
- Propanoyl-CoA <=> 2-Methylacetoacetyl-CoA. Propanoyl-CoA + Acetyl-CoA <=> CoA + 2-Methylacetoacetyl-CoA (R00927, EC 2.3.1.16). Catalysed by acetyl-CoA acyltransferase: Btoyo_2243.
- Propanoyl-CoA <=> Enzyme N6-(S-propyldihydrolipoyl)lysine. Propanoyl-CoA + Enzyme N6-(dihydrolipoyl)lysine <=> CoA + Enzyme N6-(S-propyldihydrolipoyl)lysine (R10998, EC 2.3.1.168). Catalysed by 2-oxoisovalerate dehydrogenase E2 component (dihydrolipoyl transacylase): Btoyo_1402.
- Fumarate <=> L-Aspartate. L-Aspartate <=> Fumarate + Ammonia (R00490, EC 4.3.1.1). Catalysed by aspartate ammonia-lyase: Btoyo_3285, Btoyo_4371.
- L-Glutamate <=> L-Glutamine. L-Glutamine + H2O <=> L-Glutamate + Ammonia (R00256, EC 3.5.1.2, 6.3.5.5). Catalysed by glutaminase: Btoyo_3159; carbamoyl-phosphate synthase large subunit: Btoyo_0907, Btoyo_1131; carbamoyl-phosphate synthase small subunit: Btoyo_1132; phosphoribosylformylglycinamidine synthase subunit PurQ / glutaminase: Btoyo_3007.
- 2-Oxoglutaramate <=> 2-Oxoglutarate. 2-Oxoglutaramate + H2O <=> 2-Oxoglutarate + Ammonia (R00269, EC 3.5.1.3). Catalysed by omega-amidase: Btoyo_1279.
- L-Glutamate <=> D-Glutamate (R00260, EC 5.1.1.3). Catalysed by glutamate racemase: Btoyo_1724, Btoyo_3538.
- 2-Oxoglutarate <=> L-Glutamate. 2 L-Glutamate + NADP+ <=> L-Glutamine + 2-Oxoglutarate + NADPH + H+ (R00114, EC 1.4.1.13). Catalysed by glutamate synthase (NADPH) large chain: Btoyo_3191.
- L-Glutamate <=> (S)-1-Pyrroline-5-carboxylate. (S)-1-Pyrroline-5-carboxylate + NAD+ + 2 H2O <=> L-Glutamate + NADH + H+ (R00707, EC 1.2.1.88). Catalysed by 1-pyrroline-5-carboxylate dehydrogenase: Btoyo_3022.

This pathway is Metabolic pathways - Bacillus toyonensis.
KEGG pathway bty01100
